Porphyrin and chlorophyll metabolism in an organism or community that the file does not name
Subsystem of bin21.mdl (vicru93/Community-scale-metabolic-modelling-in-AD), a genome-scale metabolic model of an organism or community that the file does not name. It holds 18 reactions and 6 genes.
The model file names no subsystems; reactions are grouped by the subsystem or pathway that their identifiers have in BiGG, VMH, KEGG or MetaCyc, so a group may be only a fragment of its pathway.

1. ATP:cob(I)yrinic acid-a,c-diamide Cobeta-adenosyltransferase, EC 2.5.1.17
   ATP + H+ + Cob(I)yrinate diamide -> Triphosphate + Adenosyl cobyrinate diamide  (cytosol)
   Genes: bin21.fa_assembly.RAST.CDS.2393_mRNA and bin21.fa_assembly.RAST.CDS.2393 and bin21.fa_assembly.RAST.CDS.2019 and bin21.fa_assembly.RAST.CDS.2019_mRNA

2. [c0], EC 2.5.1.17
   2 ATP + Reduced-Flavoproteins + 2 Cbi(II) <-> 3 H+ + 2 Triphosphate + 2 Adenosyl cobinamide + Oxidized-Flavoproteins  (cytosol)
   Genes: bin21.fa_assembly.RAST.CDS.2393_mRNA and bin21.fa_assembly.RAST.CDS.2393 and bin21.fa_assembly.RAST.CDS.2019 and bin21.fa_assembly.RAST.CDS.2019_mRNA

3. ATP:cob(I)alamin Co-beta-adenosyltransferase, EC 2.5.1.17
   ATP + Cbl <-> Calomide + Triphosphate  (cytosol)
   Genes: bin21.fa_assembly.RAST.CDS.2393_mRNA and bin21.fa_assembly.RAST.CDS.2393 and bin21.fa_assembly.RAST.CDS.2019 and bin21.fa_assembly.RAST.CDS.2019_mRNA

4. Adenosyl cobinamide kinase, EC 2.7.1.156
   ATP + Adenosyl cobinamide -> Adenosyl cobinamide phosphate + ADP + H+  (cytosol)

5. Adenosyl cobinamide phosphate guanyltransferase, EC 2.7.7.62
   GTP + Adenosyl cobinamide phosphate -> Adenosylcobinamide-GDP + PPi + H+  (cytosol)

6. Adenosylcobalamin 5'-phosphate synthase, EC 2.7.8.26
   alpha-Ribazole + Adenosylcobinamide-GDP -> H+ + GMP + Calomide  (cytosol)

7. ATP:cobinamide Cobeta-adenosyltransferase, EC 2.5.1.17
   ATP + H+ + Cobinamide -> Triphosphate + Adenosyl cobinamide  (cytosol)
   Genes: bin21.fa_assembly.RAST.CDS.2393_mRNA and bin21.fa_assembly.RAST.CDS.2393 and bin21.fa_assembly.RAST.CDS.2019 and bin21.fa_assembly.RAST.CDS.2019_mRNA

8. 5-aminolevulinate hydro-lyase (adding 5-aminolevulinate and cyclizing; porphobilinogen-forming), EC 4.2.1.24
   2 5-Aminolevulinate -> 2 H2O + H+ + Porphobilinogen  (cytosol)

9. porphobilinogen:(4-[2-carboxyethyl]-3-[carboxymethyl]pyrrol-2-yl)methyltransferase (hydrolysing), EC 2.5.1.61, 4.3.1.8
   4 Porphobilinogen + H2O -> 4 NH3 + Hydroxymethylbilane  (cytosol)

10. Hydroxymethylbilane hydro-lyase(cyclizing), EC 4.2.1.75
   Hydroxymethylbilane <-> H2O + UroporphyrinogenIII  (cytosol)
   Genes: bin21.fa_assembly.RAST.CDS.1921 and bin21.fa_assembly.RAST.CDS.1921_mRNA

11. S-Adenosyl-L-methionine:uroporphyrin-III C-methyltransferase, EC 2.1.1.107
   2 S-Adenosyl-L-methionine + UroporphyrinogenIII -> 2 S-Adenosyl-homocysteine + H+ + Precorrin 2  (cytosol)

12. S-Adenosyl-L-methionine:uroporphyrin-III C-methyltransferase, EC 1.3.1.76
   Precorrin 2 + NAD -> Sirohydrochlorin + NADH + 2 H+  (cytosol)

13. S-Adenosyl-L-methionine:uroporphyrin-III C-methyltransferase, EC 4.99.1.4
   Sirohydrochlorin + Fe2+ -> 2 H+ + Siroheme  (cytosol)

14. Uroporphyrinogen-III carboxy-lyase, EC 4.1.1.37
   4 H+ + UroporphyrinogenIII -> 4 CO2 + CoproporphyrinogenIII  (cytosol)

15. coproporphyrinogen-III:S-adenosyl-L-methionine oxidoreductase(decarboxylating), EC 1.3.98.3, 1.3.99.22
   CoproporphyrinogenIII + 2 S-Adenosyl-L-methionine -> 2 CO2 + 2 L-Methionine + ProtoporphyrinogenIX + 2 5'-Deoxyadenosine  (cytosol)

16. Nicotinate-nucleotide:dimethylbenzimidazole phospho-D-ribosyltransferase, EC 2.4.2.21
   Nicotinate ribonucleotide + Dimethylbenzimidazole -> H+ + Niacin + alpha-Ribazole 5'-phosphate  (cytosol)

17. alpha-ribazole 5-phosphate phosphatase, EC 3.1.3.73
   alpha-Ribazole 5'-phosphate + H2O -> alpha-Ribazole + Phosphate  (cytosol)

18. protoheme ferro-lyase (protoporphyrin-forming), EC 4.99.1.1
   Protoporphyrin + Fe2+ -> Heme + 2 H+  (cytosol)